Azotobacter vinelandii CA (jmcamza/biotech-strains-gems): Valine, leucine, and isoleucine metabolism
Organism: Azotobacter vinelandii CA
20 reactions and 16 genes.
The model file names no subsystems; reactions are grouped by the subsystem or pathway that their identifiers have in BiGG, VMH, KEGG or MetaCyc, so a group may be only a fragment of its pathway.

1. 3-hydroxyisobutyryl-CoA hydrolase, EC 3.1.2.4
   H2O + (S)-3-Hydroxyisobutyryl-CoA -> Coenzyme A + H+ + 3-Hydroxy-2-methylpropanoate  (cytosol)

2. 3-hydroxyisobutyrate dehydrogenase, EC 1.1.1.35
   Nicotinamide adenine dinucleotide + 3-Hydroxy-2-methylpropanoate -> H+ + Nicotinamide adenine dinucleotide - reduced + (S)-Methylmalonate semialdehyde  (cytosol)
   Genes: mmsB [WP_012699724_1]

3. Acetolactate synthase, EC 2.2.1.6
   H+ + 2 Pyruvate -> (S)-2-Acetolactate + CO2  (cytosol)
   Genes: ilvN [WP_012702742_1] and ACZ5DL_RS03645 [WP_012702743_1]

4. Ketol-acid reductoisomerase (2,3-dihydroxy-3-methylbutanoate), EC 1.1.1.86
   (R)-2,3-Dihydroxy-3-methylbutanoate + Nicotinamide adenine dinucleotide phosphate <-> (S)-2-Acetolactate + H+ + Nicotinamide adenine dinucleotide phosphate - reduced  (cytosol)
   Genes: ilvC [WP_012702741_1]

5. Acyl CoA dehydrogenase  isobutyryl CoA, EC 1.3.99.2
   O2 + 2 Isobutyryl-CoA -> 2 H2O + 2 2-Methylprop-2-enoyl-CoA  (cytosol)
   Genes: ACZ5DL_RS09075 [WP_012701659_1]

6. Dihydroxy-acid dehydratase (2,3-dihydroxy-3-methylbutanoate), EC 4.2.1.9
   (R)-2,3-Dihydroxy-3-methylbutanoate -> 3-Methyl-2-oxobutanoate + H2O  (cytosol)
   Genes: ilvD [WP_012699019_1] or ACZ5DL_RS07405 [WP_012701995_1] or ACZ5DL_RS00420 [WP_012703384_1]

7. 2-isopropylmalate synthase, EC 2.3.3.13
   3-Methyl-2-oxobutanoate + Acetyl-CoA + H2O -> 3-Carboxy-3-hydroxy-4-methylpentanoate + Coenzyme A + H+  (cytosol)
   Genes: leuA [WP_012702523_1] or ACZ5DL_RS03705 [WP_012702736_1]

8. 2-isopropylmalate hydratase, EC 4.2.1.33
   2-Isopropylmaleate + H2O <-> 3-Carboxy-3-hydroxy-4-methylpentanoate  (cytosol)
   Genes: leuC [WP_012699636_1] or (leuD [WP_012699635_1] and leuC [WP_012699636_1]) or (leuD [WP_012701956_1] and leuC [WP_012701957_1])

9. Valine dehydrogenase, EC 1.4.1.23, 1.4.1.9
   H2O + Nicotinamide adenine dinucleotide + L-Valine <-> 3-Methyl-2-oxobutanoate + H+ + Nicotinamide adenine dinucleotide - reduced + Ammonium  (cytosol)
   Genes: ACZ5DL_RS18625 [WP_012699730_1]

10. Valine transaminase, EC 2.6.1.6
   2-Oxoglutarate + L-Valine <-> 3-Methyl-2-oxobutanoate + L-Glutamate  (cytosol)
   Genes: ACZ5DL_RS02520 [WP_012702972_1]

11. Isoleucine transaminase, EC 2.6.1.42
   2-Oxoglutarate + L-Isoleucine <-> (S)-3-Methyl-2-oxopentanoate + L-Glutamate  (cytosol)
   Genes: ACZ5DL_RS02520 [WP_012702972_1]

12. Leucine transaminase (irreversible), EC 2.6.1.67
   4-Methyl-2-oxopentanoate + L-Glutamate -> 2-Oxoglutarate + L-Leucine  (cytosol)
   Genes: ACZ5DL_RS02520 [WP_012702972_1]

13. L leucine dehydrogenase, EC 1.4.1.9
   H2O + L-Leucine + Nicotinamide adenine dinucleotide <-> 4-Methyl-2-oxopentanoate + H+ + Nicotinamide adenine dinucleotide - reduced + Ammonium  (cytosol)
   Genes: ACZ5DL_RS18625 [WP_012699730_1]

14. 3-isopropylmalate dehydrogenase, EC 1.1.1.85
   3-Carboxy-2-hydroxy-4-methylpentanoate + Nicotinamide adenine dinucleotide -> 3-Carboxy-4-methyl-2-oxopentanoate + H+ + Nicotinamide adenine dinucleotide - reduced  (cytosol)
   Genes: leuB [WP_012701955_1]

15. 2-Oxo-4-methyl-3-carboxypentanoate decarboxylation, EC 1.1.1.85
   3-Carboxy-4-methyl-2-oxopentanoate + H+ -> 4-Methyl-2-oxopentanoate + CO2  (cytosol)
   Genes: none (spontaneous)

16. 3-isopropylmalate dehydratase, EC 4.2.1.33
   3-Carboxy-2-hydroxy-4-methylpentanoate <-> 2-Isopropylmaleate + H2O  (cytosol)
   Genes: leuC [WP_012699636_1] or (leuD [WP_012699635_1] and leuC [WP_012699636_1]) or (leuD [WP_012701956_1] and leuC [WP_012701957_1])

17. L-threonine deaminase, EC 4.3.1.19
   L-Threonine -> 2-Oxobutanoate + Ammonium  (cytosol)
   Genes: ilvA [WP_012703292_1]

18. 2-aceto-2-hydroxybutanoate synthase, EC 2.2.1.6
   2-Oxobutanoate + H+ + Pyruvate -> (S)-2-Aceto-2-hydroxybutanoate + CO2  (cytosol)
   Genes: ilvN [WP_012702742_1] and ACZ5DL_RS03645 [WP_012702743_1]

19. Ketol-acid reductoisomerase (2-Acetolactate), EC 1.1.1.86
   (S)-2-Aceto-2-hydroxybutanoate + H+ + Nicotinamide adenine dinucleotide phosphate - reduced <-> (R)-2,3-Dihydroxy-3-methylpentanoate + Nicotinamide adenine dinucleotide phosphate  (cytosol)
   Genes: ilvC [WP_012702741_1]

20. Dihydroxy-acid dehydratase (2,3-dihydroxy-3-methylpentanoate), EC 4.2.1.9
   (R)-2,3-Dihydroxy-3-methylpentanoate -> (S)-3-Methyl-2-oxopentanoate + H2O  (cytosol)
   Genes: ilvD [WP_012699019_1] or ACZ5DL_RS07405 [WP_012701995_1] or ACZ5DL_RS00420 [WP_012703384_1]